Transport, Inner Membrane in an organism or community that the file does not name (part 2 of 3)
Subsystem of SRR9220794.asm1 (Gibbons-Lab/2021_microbiome_course_data), a genome-scale metabolic model of an organism or community that the file does not name. It holds 404 reactions and 331 genes.
The model file names no subsystems; reactions are grouped by the subsystem or pathway that their identifiers have in BiGG, VMH, KEGG or MetaCyc, so a group may be only a fragment of its pathway.

- D-Galactose [periplasm] + H+ [periplasm] -> D-Galactose [cytosol] + H+ [cytosol]. D-galactose transport in via proton symport (periplasm), encoded by k141_24_30. Rhea 29019, 29020; MetaNetX MNXR100026.
- D-Glucosamine 6-phosphate [periplasm] + 2 Phosphate [cytosol] -> D-Glucosamine 6-phosphate [cytosol] + 2 Phosphate [periplasm]. D-Glucosamine 6-phosphate transport via phosphate antiport (periplasm), encoded by k141_163_21. MetaNetX MNXR100032.
- D-Gluconate [periplasm] + H+ [periplasm] -> D-Gluconate [cytosol] + H+ [cytosol]. D-gluconate transport via proton symport, reversible (periplasm), encoded by k141_15_11 or k141_196_73 or k141_196_96. Rhea 28831, 28832; MetaNetX MNXR100209.
- D-Glucarate [periplasm] + H+ [periplasm] -> D-Glucarate [cytosol] + H+ [cytosol]. D-glucarate transport via proton symport, reversible (periplasm), encoded by k141_110_29 or k141_132_61 or k141_287_87 or k141_34_8. MetaNetX MNXR100221.
- D-Glucuronate [periplasm] + H+ [periplasm] -> D-Glucuronate [cytosol] + H+ [cytosol]. D-glucuronate transport via proton symport, reversible (periplasm), encoded by k141_249_5 or k141_4_11 or (k141_24_15 and k141_24_17). Rhea 28955, 28956; MetaNetX MNXR100234.
- ATP [cytosol] + D-Glucose [periplasm] + H2O [cytosol] -> ADP [cytosol] + D-Glucose [cytosol] + H+ [cytosol] + Phosphate [cytosol]. D-glucose transport via ABC system (periplasm) (EC 3.6.3.17), encoded by (k141_196_108 and k141_196_109) or (k141_221_15 and k141_221_16 and k141_221_17). MetaNetX MNXR100236.
- D-Glucose [periplasm] + H+ [periplasm] -> D-Glucose [cytosol] + H+ [cytosol]. D-glucose transport in via proton symport (periplasm), encoded by k141_24_30 or k141_280_40. MetaNetX MNXR100238.
- ATP [cytosol] + L-Glutamine [periplasm] + H2O [cytosol] -> ADP [cytosol] + L-Glutamine [cytosol] + H+ [cytosol] + Phosphate [cytosol]. L-glutamine transport via ABC system (periplasm) (EC 3.6.3.21), encoded by (k141_133_80 and k141_31_1) or (k141_305_60 and k141_305_61 and k141_305_62). Rhea 29895, 29896; MetaNetX MNXR100258.
- ATP [cytosol] + L-Glutamate [periplasm] + H2O [cytosol] -> ADP [cytosol] + L-Glutamate [cytosol] + H+ [cytosol] + Phosphate [cytosol]. L-glutamate transport via ABC system (periplasm) (EC 3.6.3.21), encoded by (k141_274_16 and k141_274_17 and k141_274_18 and k141_274_19) or (k141_31_1 and k141_31_2 and k141_31_3 and k141_31_4). Rhea 29035, 29036; MetaNetX MNXR100299.
- 4-Aminobutanoate [cytosol] + L-Glutamate [periplasm] <-> 4-Aminobutanoate [periplasm] + L-Glutamate [cytosol]. 4-aminobutyrate/glutamate antiport (periplasm), encoded by k141_40_2. Rhea 28919, 28920; MetaNetX MNXR100276.
- 4-Aminobutanoate [periplasm] + H+ [periplasm] -> 4-Aminobutanoate [cytosol] + H+ [cytosol]. 4-aminobutyrate transport in via proton symport (periplasm), encoded by k141_58_6. Rhea 28915, 28916; MetaNetX MNXR94994.
- L-Glutamate [periplasm] + H+ [periplasm] -> L-Glutamate [cytosol] + H+ [cytosol]. L-glutamate transport via proton symport, reversible (periplasm), encoded by k141_24_15 or k141_41_127. MetaNetX MNXR100300.
- L-Glutamate [periplasm] + Sodium [periplasm] -> L-Glutamate [cytosol] + Sodium [cytosol]. Na+/glutamate symport (periplasm), encoded by k141_24_15 or k141_302_12. Rhea 29031, 29032; MetaNetX MNXR100285.
- D-Glyceraldehyde [periplasm] <-> D-Glyceraldehyde [cytosol]. Glyceraldehyde facilitated diffusion (periplasm), encoded by k141_4_29. MetaNetX MNXR100311.
- ATP [cytosol] + Glycine betaine [periplasm] + H2O [cytosol] -> ADP [cytosol] + Glycine betaine [cytosol] + H+ [cytosol] + Phosphate [cytosol]. Glycine betaine transport via ABC system (periplasm), encoded by (k141_36_13 and k141_36_14) or (k141_58_22 and k141_58_23) or (k141_36_13 and k141_36_14 and k141_36_15) or (k141_58_22 and k141_58_23 and k141_58_24) or (k141_36_13 and k141_36_14 and k141_36_15 and k141_36_16). Rhea 32783, 32784; MetaNetX MNXR100314.
- Glycine betaine [periplasm] + H+ [periplasm] -> Glycine betaine [cytosol] + H+ [cytosol]. Glycine betaine transport via proton symport (periplasm), encoded by k141_41_90 or k141_61_108. MetaNetX MNXR100315.
- Glycine betaine [periplasm] + Sodium [periplasm] -> Glycine betaine [cytosol] + Sodium [cytosol]. Betaine transport  sodium symport, encoded by k141_212_2.
- ATP [cytosol] + Glycerol 2-phosphate [periplasm] + H2O [cytosol] -> ADP [cytosol] + Glycerol 2-phosphate [cytosol] + H+ [cytosol] + Phosphate [cytosol]. Sn-Glycerol 2-phosphate transport via ABC system (periplasm), encoded by k141_196_108 and k141_196_109 and k141_196_110 and k141_196_111. Rhea 34759, 34760; MetaNetX MNXR100318.
- ATP [cytosol] + Glycerol 3-phosphate [periplasm] + H2O [cytosol] -> ADP [cytosol] + Glycerol 3-phosphate [cytosol] + H+ [cytosol] + Phosphate [cytosol]. Sn-Glycerol 3-phosphate transport via ABC system (periplasm) (EC 3.6.3.20), encoded by k141_196_108 and k141_196_109 and k141_196_110 and k141_196_111. Rhea 21668, 21669; MetaNetX MNXR100320.
- Glycerol 3-phosphate [periplasm] + Phosphate [cytosol] -> Glycerol 3-phosphate [cytosol] + Phosphate [periplasm]. Glycerol-3-phosphate : phosphate antiporter (periplasm), encoded by k141_132_54. Rhea 29015, 29016; MetaNetX MNXR100321.
- (R)-Glycerate [periplasm] + H+ [periplasm] -> (R)-Glycerate [cytosol] + H+ [cytosol]. D-glycerate transport via proton symport, reversible (periplasm), encoded by k141_110_29 or k141_287_87. MetaNetX MNXR100322.
- Glycolate [periplasm] + H+ [periplasm] -> Glycolate [cytosol] + H+ [cytosol]. Glycolate transport via proton symport, reversible (periplasm), encoded by k141_302_60 or k141_49_41. Rhea 29411, 29412; MetaNetX MNXR100334.
- Glycolate [periplasm] + Sodium [periplasm] -> Glycolate [cytosol] + Sodium [cytosol]. Glycolate transport via sodium symport (periplasm), encoded by k141_41_137. MetaNetX MNXR100335.
- Glycerol [cytosol] <-> Glycerol [periplasm]. Glycerol transport via channel (periplasm), encoded by k141_4_29 (can also be spontaneous). Rhea 29675, 29676; MetaNetX MNXR100343.
- Guanine [periplasm] + H+ [periplasm] -> Guanine [cytosol] + H+ [cytosol]. Guanine transport in via proton symport (periplasm), encoded by k141_163_19 or k141_23_33 or k141_302_11. MetaNetX MNXR100466.
- Guanine [periplasm] <-> Guanine [cytosol]. Guanine transport via diffusion (periplasm), encoded by k141_302_11 or k141_67_1. MetaNetX MNXR100465.
- H2O [periplasm] <-> H2O [cytosol]. H2O transport via diffusion (periplasm), encoded by k141_284_1 (can also be spontaneous). Rhea 29667, 29668; MetaNetX MNXR98641.
- Hydrogen sulfide [cytosol] -> Hydrogen sulfide [periplasm]. H2s transport (periplasm), spontaneous (no gene). MetaNetX MNXR100494.
- Hydrogen [periplasm] <-> Hydrogen [cytosol]. Hydrogen transport diffusion (periplasm), encoded by (k141_132_96 and k141_245_154) (can also be spontaneous). MetaNetX MNXR100495.
- 3 Hydroxy 4 acetylthiobutanoic acid [periplasm] <-> 3 Hydroxy 4 acetylthiobutanoic acid [cytosol]. S 3 Hydroxyacetylthio acid transport diffusion C40   periplasm, no gene assigned.
- 3-hydroxycinnamic acid [periplasm] + H+ [periplasm] -> 3-hydroxycinnamic acid [cytosol] + H+ [cytosol]. 3-hydroxycinnamic acid transport via proton symport, reversible (periplasm), encoded by k141_257_12. MetaNetX MNXR100570.
- H+ [periplasm] + Hexanoate (n-C6:0) [periplasm] -> H+ [cytosol] + Hexanoate (n-C6:0) [cytosol]. Hexanoate transport via proton symport, reversible (periplasm), encoded by k141_132_33. MetaNetX MNXR100622.
- ATP [cytosol] + H2O [cytosol] + L-Histidine [periplasm] -> ADP [cytosol] + H+ [cytosol] + L-Histidine [cytosol] + Phosphate [cytosol]. L-histidine transport via ABC system (periplasm) (EC 3.6.3.21), encoded by (k141_196_113 and k141_196_114 and k141_196_115) or (k141_132_121 and k141_132_122 and k141_132_123 and k141_132_124) or (k141_31_1 and k141_31_2 and k141_31_3 and k141_31_4). Rhea 29891, 29892; MetaNetX MNXR100644.
- H+ [periplasm] + L-Histidine [periplasm] -> H+ [cytosol] + L-Histidine [cytosol]. L-histidine reversible transport via proton symport (periplasm), encoded by k141_196_132 or k141_311_2. Rhea 37047, 37048; MetaNetX MNXR100645.
- H+ [periplasm] + L-Homoserine [cytosol] -> H+ [cytosol] + L-Homoserine [periplasm]. L-homoserineserine efflux via proton symport, encoded by k141_305_64 or k141_77_56. Rhea 29003, 29004; MetaNetX MNXR100676.
- 3-(3-hydroxy-phenyl)propionate [periplasm] + H+ [periplasm] -> 3-(3-hydroxy-phenyl)propionate [cytosol] + H+ [cytosol]. 3-(3-hydroxyphenyl)propionate transport via proton symport, reversible (periplasm), encoded by k141_257_12. Rhea 28907, 28908; MetaNetX MNXR100696.
- H+ [periplasm] + Hypoxanthine [periplasm] -> H+ [cytosol] + Hypoxanthine [cytosol]. Hypoxanthine transport in via proton symport (periplasm), encoded by k141_163_19 or k141_23_33. MetaNetX MNXR100748.
- Hypoxanthine [periplasm] <-> Hypoxanthine [cytosol]. Hypoxanthine transport (periplasm), encoded by k141_67_1. MetaNetX MNXR100749.
- Isocitrate [periplasm] + Sodium [periplasm] -> Isocitrate [cytosol] + Sodium [cytosol]. Citrate transport via sodium symport  periplasm, encoded by k141_77_73.
- H+ [periplasm] + Isocitrate [periplasm] -> H+ [cytosol] + Isocitrate [cytosol]. Isocitrate transport in via proton symport, encoded by k141_18_11. MetaNetX MNXR100787.
- Isocitrate [periplasm] -> Isocitrate [cytosol]. Isocitrate transport periplasm, encoded by k141_77_73. MetaNetX MNXR100788.
- H+ [periplasm] + L-Idonate [periplasm] -> H+ [cytosol] + L-Idonate [cytosol]. L-idonate transport via proton symport, reversible (periplasm) (EC 3.6.3), encoded by k141_196_73. Rhea 29571, 29572; MetaNetX MNXR100803.
- H+ [periplasm] + Indole [periplasm] -> H+ [cytosol] + Indole [cytosol]. Indole transport via proton symport, irreversible (periplasm), encoded by k141_262_17 or (k141_150_19 and k141_262_17) or (k141_157_2 and k141_262_18) or (k141_157_2 and k141_62_41) or (k141_157_1 and k141_157_2 and k141_62_41). Rhea 29227, 29228; MetaNetX MNXR100835.
- H+ [periplasm] + Indole [periplasm] -> H+ [cytosol] + Indole [cytosol]. Indole transport via proton symport, reversible (periplasm), encoded by k141_73_60. Rhea 29227, 29228; MetaNetX MNXR100835.
- Myo-Inositol [periplasm] + Sodium [periplasm] -> Myo-Inositol [cytosol] + Sodium [cytosol]. Na+/myo-inositol symporter (periplasm), encoded by k141_163_37. MetaNetX MNXR100840.
- ATP [cytosol] + H2O [cytosol] + Isethionic acid [periplasm] -> ADP [cytosol] + H+ [cytosol] + Isethionic acid [cytosol] + Phosphate [cytosol]. Isethionate transport via ABC system (periplasm), encoded by k141_21_28 or k141_257_21 or (k141_21_25 and k141_21_28) or (k141_257_21 and k141_257_22) or (k141_21_25 and k141_21_26 and k141_21_28) or (k141_257_20 and k141_257_21 and k141_257_22). MetaNetX MNXR100880.
- L-alanine-D-glutamate [periplasm] + H+ [periplasm] -> L-alanine-D-glutamate [cytosol] + H+ [cytosol]. L-alanyl-D-glutamate transport in via proton symport (periplasm), encoded by k141_196_161 or k141_253_62 or k141_274_54 or k141_41_70. Rhea 35123, 35124; MetaNetX MNXR101004.
- L-alanine-L-glutamate [periplasm] + H+ [periplasm] -> L-alanine-L-glutamate [cytosol] + H+ [cytosol]. L-alanyl-L-glutamate transport in via proton symport (periplasm), encoded by k141_196_161 or k141_253_62 or k141_274_54 or k141_41_70. Rhea 35131, 35132; MetaNetX MNXR101006.
- H+ [periplasm] + Lipoate [periplasm] -> H+ [cytosol] + Lipoate [cytosol]. Lipoate transport via proton symport (periplasm), no gene assigned. MetaNetX MNXR101091.
- H+ [periplasm] + L-Lyxose [periplasm] -> H+ [cytosol] + L-Lyxose [cytosol]. L-Lyxose transport via proton symport (periplasm), encoded by k141_4_8. MetaNetX MNXR101271.
- H+ [periplasm] + L-Lactate [periplasm] -> H+ [cytosol] + L-Lactate [cytosol]. L-lactate reversible transport via proton symport (periplasm), encoded by k141_302_60 or k141_49_41. Rhea 29415, 29416; MetaNetX MNXR101277.
- 2 H+ [periplasm] + D-Malate [periplasm] -> 2 H+ [cytosol] + D-Malate [cytosol]. D-Malate transport via proton symport (2 H) (periplasm), encoded by k141_303_8. Rhea 28715, 28716; MetaNetX MNXR101340.
- ATP [cytosol] + H2O [cytosol] + Maltohexaose [periplasm] -> ADP [cytosol] + H+ [cytosol] + Maltohexaose [cytosol] + Phosphate [cytosol]. Maltohexaose transport via ABC system (periplasm), encoded by k141_258_10 and k141_258_11 and k141_258_8 and k141_258_9. MetaNetX MNXR101353.
- ATP [cytosol] + H2O [cytosol] + Maltopentaose [periplasm] -> ADP [cytosol] + H+ [cytosol] + Maltopentaose [cytosol] + Phosphate [cytosol]. Maltopentaose transport via ABC system (periplasm), encoded by k141_258_10 and k141_258_11 and k141_258_8 and k141_258_9. MetaNetX MNXR101355.
- ATP [cytosol] + H2O [cytosol] + Maltotriose [periplasm] -> ADP [cytosol] + H+ [cytosol] + Maltotriose [cytosol] + Phosphate [cytosol]. Maltotriose transport via ABC system (periplasm) (EC 3.6.3), encoded by k141_258_10 and k141_258_11 and k141_258_8 and k141_258_9. MetaNetX MNXR101358.
- ATP [cytosol] + H2O [cytosol] + Maltotetraose [periplasm] -> ADP [cytosol] + H+ [cytosol] + Maltotetraose [cytosol] + Phosphate [cytosol]. Maltotetraose transport via ABC system (periplasm) (EC 3.6.3), encoded by k141_258_10 and k141_258_11 and k141_258_8 and k141_258_9. MetaNetX MNXR101360.
- ATP [cytosol] + H2O [cytosol] + Maltose [periplasm] -> ADP [cytosol] + H+ [cytosol] + Maltose [cytosol] + Phosphate [cytosol]. Maltose transport via ABC system (periplasm) (EC 3.6.3.19), encoded by k141_258_10 and k141_258_11 and k141_258_8 and k141_258_9. Rhea 22132, 22133; MetaNetX MNXR101362.
- 2 H+ [periplasm] + L-Malate [periplasm] -> 2 H+ [cytosol] + L-Malate [cytosol]. Malate transport via proton symport (2 H) (periplasm), encoded by k141_303_8. Rhea 29339, 29340; MetaNetX MNXR101370.
- 3 H+ [periplasm] + L-Malate [periplasm] -> 3 H+ [cytosol] + L-Malate [cytosol]. Malate transport via proton symport (3 H) (periplasm), encoded by k141_41_63 or k141_41_78. MetaNetX MNXR101371.
- D-Mannose 6-phosphate [periplasm] + 2 Phosphate [cytosol] -> D-Mannose 6-phosphate [cytosol] + 2 Phosphate [periplasm]. Mannose-6-phosphate transport via phosphate antiport (periplasm), encoded by k141_163_21. MetaNetX MNXR101384.
- Methanol [periplasm] <-> Methanol [cytosol]. Methanol reversible transport via diffusion (periplasm), spontaneous (no gene). Rhea 34871, 34872; MetaNetX MNXR101464.
- ATP [cytosol] + H2O [cytosol] + D-Methionine [periplasm] -> ADP [cytosol] + H+ [cytosol] + D-Methionine [cytosol] + Phosphate [cytosol]. D-methionine transport via ABC system (periplasm), encoded by (k141_107_14 and k141_107_15) or (k141_107_13 and k141_107_14 and k141_107_15). Rhea 29767, 29768; MetaNetX MNXR101472.
- H+ [periplasm] + 1-O-methyl-Beta-D-glucuronate [periplasm] -> H+ [cytosol] + 1-O-methyl-Beta-D-glucuronate [cytosol]. 1-O-methyl-Beta-D-glucuronate transport via proton symport (periplasm), encoded by k141_253_82.
- ATP [cytosol] + H2O [cytosol] + L-Methionine Sulfoxide [periplasm] -> ADP [cytosol] + H+ [cytosol] + L-Methionine Sulfoxide [cytosol] + Phosphate [cytosol]. L-methionine S-oxide transport via ABC system (periplasm), no gene assigned. MetaNetX MNXR101482.
- ATP [cytosol] + H2O [cytosol] + L-methionine-R-sulfoxide [periplasm] -> ADP [cytosol] + H+ [cytosol] + L-methionine-R-sulfoxide [cytosol] + Phosphate [cytosol]. L-methionine R-oxide transport via ABC system (periplasm), no gene assigned. MetaNetX MNXR138592.
- H+ [periplasm] + Magnesium [periplasm] -> H+ [cytosol] + Magnesium [cytosol]. Magnesium transport in via proton symport (periplasm), encoded by k141_77_50. MetaNetX MNXR101553.
- H+ [periplasm] + S-Methyl-L-methionine [periplasm] -> H+ [cytosol] + S-Methyl-L-methionine [cytosol]. S-methylmethionine permease (periplasm), encoded by k141_221_24. MetaNetX MNXR101658.
- ATP [cytosol] + H2O [cytosol] + Methanesulfonate [periplasm] -> ADP [cytosol] + H+ [cytosol] + Methanesulfonate [cytosol] + Phosphate [cytosol]. Methanesulfonate transport via ABC system (periplasm), encoded by k141_21_28 or k141_257_21 or (k141_21_25 and k141_21_28) or (k141_257_21 and k141_257_22) or (k141_21_25 and k141_21_26 and k141_21_28) or (k141_257_20 and k141_257_21 and k141_257_22). MetaNetX MNXR101741.
- M-Xylene [periplasm] <-> M-Xylene [cytosol]. Passive diffusion, no gene assigned. MetaNetX MNXR101794.
- H+ [periplasm] + Nicotinate [periplasm] -> H+ [cytosol] + Nicotinate [cytosol]. Nicotinic acid transport via proton symport  periplasm, encoded by k141_132_61. MetaNetX MNXR101858.
- H+ [periplasm] + Ammonium [cytosol] -> H+ [cytosol] + Ammonium [periplasm]. Ammonia transport out via proton antiport, encoded by k141_20_25.
- NMN [periplasm] -> NMN [cytosol]. NMN permease (periplasm), encoded by k141_305_2. Rhea 28482, 28483; MetaNetX MNXR101972.
- ATP [cytosol] + H2O [cytosol] + Nitrate [periplasm] -> ADP [cytosol] + H+ [cytosol] + Nitrate [cytosol] + Phosphate [cytosol]. Nitrate transport via ABC system (periplasm) (EC 3.6.3.26), encoded by k141_21_25 or (k141_21_26 and k141_257_21) or (k141_257_21 and k141_257_22). Rhea 13181, 13182; MetaNetX MNXR101991.
- H+ [periplasm] + Nitrate [periplasm] -> H+ [cytosol] + Nitrate [cytosol]. Nitrate transport in via proton symport (periplasm), encoded by k141_125_5. MetaNetX MNXR101993.
- 2 H+ [periplasm] + Oxaloacetate [periplasm] -> 2 H+ [cytosol] + Oxaloacetate [cytosol]. Oxaloacetate transport via proton symport 2 H  periplasm, encoded by k141_303_8. MetaNetX MNXR102101.
- 2 H+ [periplasm] + Orotate [periplasm] -> 2 H+ [cytosol] + Orotate [cytosol]. Orotate transport via proton symport (2 H) (periplasm), encoded by k141_303_8. Rhea 29347, 29348; MetaNetX MNXR102229.
- ATP [cytosol] + H2O [cytosol] + 1,2-didodecanoyl-sn-glycerol 3-phosphate [cytosol] -> ADP [cytosol] + H+ [cytosol] + 1,2-didodecanoyl-sn-glycerol 3-phosphate [periplasm] + Phosphate [cytosol]. Phosphatidate transport via ABC system (n-C12:0, periplasm), encoded by k141_21_6. MetaNetX MNXR102304.
- ATP [cytosol] + H2O [cytosol] + 1,2-ditetradecanoyl-sn-glycerol 3-phosphate [cytosol] -> ADP [cytosol] + H+ [cytosol] + 1,2-ditetradecanoyl-sn-glycerol 3-phosphate [periplasm] + Phosphate [cytosol]. Phosphatidate transport via ABC system (n-C14:0, periplasm), encoded by k141_21_6. MetaNetX MNXR102305.
- ATP [cytosol] + H2O [cytosol] + 1,2-ditetradec-7-enoyl-sn-glycerol 3-phosphate [cytosol] -> ADP [cytosol] + H+ [cytosol] + 1,2-ditetradec-7-enoyl-sn-glycerol 3-phosphate [periplasm] + Phosphate [cytosol]. Phosphatidate transport via ABC system (n-C14:1, periplasm), encoded by k141_21_6. MetaNetX MNXR102306.
- ATP [cytosol] + H2O [cytosol] + 1,2-dihexadecanoyl-sn-glycerol 3-phosphate [cytosol] -> ADP [cytosol] + H+ [cytosol] + 1,2-dihexadecanoyl-sn-glycerol 3-phosphate [periplasm] + Phosphate [cytosol]. Phosphatidate transport via ABC system (n-C16:0, periplasm), encoded by k141_21_6. MetaNetX MNXR102307.
- ATP [cytosol] + H2O [cytosol] + 1,2-dihexadec-9-enoyl-sn-glycerol 3-phosphate [cytosol] -> ADP [cytosol] + H+ [cytosol] + 1,2-dihexadec-9-enoyl-sn-glycerol 3-phosphate [periplasm] + Phosphate [cytosol]. Phosphatidate transport via ABC system (n-C16:1, periplasm), encoded by k141_21_6. MetaNetX MNXR102308.
- ATP [cytosol] + H2O [cytosol] + 1,2-dioctadecanoyl-sn-glycerol 3-phosphate [cytosol] -> ADP [cytosol] + H+ [cytosol] + 1,2-dioctadecanoyl-sn-glycerol 3-phosphate [periplasm] + Phosphate [cytosol]. Phosphatidate transport via ABC system (n-C18:0, periplasm), encoded by k141_21_6. MetaNetX MNXR102309.
- ATP [cytosol] + H2O [cytosol] + 1,2-dioctadec-11-enoyl-sn-glycerol 3-phosphate [cytosol] -> ADP [cytosol] + H+ [cytosol] + 1,2-dioctadec-11-enoyl-sn-glycerol 3-phosphate [periplasm] + Phosphate [cytosol]. Phosphatidate transport via ABC system (n-C18:1, periplasm), encoded by k141_21_6. MetaNetX MNXR102310.
- Sodium [periplasm] + Phenylacetic acid [periplasm] <-> Sodium [cytosol] + Phenylacetic acid [cytosol]. Phenylacetic acid transport via sodium symport MSF, encoded by k141_41_137. MetaNetX MNXR102322.
- ATP [cytosol] + H2O [cytosol] + Phosphatidylethanolamine (didodecanoyl, n-C12:0) [cytosol] -> ADP [cytosol] + H+ [cytosol] + Phosphatidylethanolamine (didodecanoyl, n-C12:0) [periplasm] + Phosphate [cytosol]. Phosphatidylethanolamine transport via ABC system (n-C12:0, periplasm), encoded by k141_21_6. MetaNetX MNXR102441.
- ATP [cytosol] + H2O [cytosol] + Phosphatidylethanolamine (ditetradecanoyl, n-C14:0) [cytosol] -> ADP [cytosol] + H+ [cytosol] + Phosphatidylethanolamine (ditetradecanoyl, n-C14:0) [periplasm] + Phosphate [cytosol]. Phosphatidylethanolamine transport via ABC system (n-C14:0, periplasm), encoded by k141_21_6. MetaNetX MNXR102442.
- ATP [cytosol] + H2O [cytosol] + Phosphatidylethanolamine (ditetradec-7-enoyl, n-C14:1) [cytosol] -> ADP [cytosol] + H+ [cytosol] + Phosphatidylethanolamine (ditetradec-7-enoyl, n-C14:1) [periplasm] + Phosphate [cytosol]. Phosphatidylethanolamine transport via ABC system (n-C14:1, periplasm), encoded by k141_21_6. MetaNetX MNXR102443.
- ATP [cytosol] + H2O [cytosol] + Phosphatidylethanolamine (dihexadecanoyl, n-C16:0) [cytosol] -> ADP [cytosol] + H+ [cytosol] + Phosphatidylethanolamine (dihexadecanoyl, n-C16:0) [periplasm] + Phosphate [cytosol]. Phosphatidylethanolamine transport via ABC system (n-C16:0, periplasm), encoded by k141_21_6. MetaNetX MNXR102444.
- ATP [cytosol] + H2O [cytosol] + Phosphatidylethanolamine (dihexadec-9enoyl, n-C16:1) [cytosol] -> ADP [cytosol] + H+ [cytosol] + Phosphatidylethanolamine (dihexadec-9enoyl, n-C16:1) [periplasm] + Phosphate [cytosol]. Phosphatidylethanolamine transport via ABC system (n-C16:1, periplasm), encoded by k141_21_6. MetaNetX MNXR102445.
- ATP [cytosol] + H2O [cytosol] + Phosphatidylethanolamine (dioctadecanoyl, n-C18:0) [cytosol] -> ADP [cytosol] + H+ [cytosol] + Phosphatidylethanolamine (dioctadecanoyl, n-C18:0) [periplasm] + Phosphate [cytosol]. Phosphatidylethanolamine transport via ABC system (n-C18:0, periplasm), encoded by k141_21_6. MetaNetX MNXR102450.
- ATP [cytosol] + H2O [cytosol] + Phosphatidylethanolamine (dioctadec-11-enoyl, n-C18:1) [cytosol] -> ADP [cytosol] + H+ [cytosol] + Phosphatidylethanolamine (dioctadec-11-enoyl, n-C18:1) [periplasm] + Phosphate [cytosol]. Phosphatidylethanolamine transport via ABC system (n-C18:1, periplasm), encoded by k141_21_6. MetaNetX MNXR102459.
- Phosphoenolpyruvate [periplasm] + Phosphate [cytosol] -> Phosphoenolpyruvate [cytosol] + Phosphate [periplasm]. Phosphoenolpyruvate phosphate antiporter periplasm, encoded by k141_132_54. MetaNetX MNXR102490.
- N-Acetyl-D-glucosamine [periplasm] + Phosphoenolpyruvate [cytosol] -> N-Acetyl-D-glucosamine 6-phosphate [cytosol] + Pyruvate [cytosol]. N-Acetyl-D-glucosamine transport via PEP:Pyr PTS  (periplasm), encoded by (k141_274_33 and k141_281_13) or (k141_245_44 and k141_281_13 and k141_281_15) or (k141_274_33 and k141_281_13 and k141_281_14) or (k141_245_44 and k141_281_13 and k141_281_14 and k141_281_15). MetaNetX MNXR95253.
- N-Acetyl-D-mannosamine [periplasm] + Phosphoenolpyruvate [cytosol] -> N-Acetyl-D-mannosamine 6-phosphate [cytosol] + Pyruvate [cytosol]. N-acetyl-D-mannosamine transport via PTS  (periplasm), encoded by (k141_281_13 and k141_61_124 and k141_61_125 and k141_61_126) or (k141_281_13 and k141_281_14 and k141_61_124 and k141_61_125 and k141_61_126). MetaNetX MNXR95275.
- N-Acetylmuramate [periplasm] + Phosphoenolpyruvate [cytosol] -> N-acetylmuramate 6-phosphate [cytosol] + Pyruvate [cytosol]. N-acetylmuramate transport via PEP:Pyr PTS (periplasm), encoded by (k141_281_13 and k141_281_14 and k141_281_15) or (k141_281_13 and k141_281_14 and k141_281_15 and k141_281_26). MetaNetX MNXR95278.
- Arbutin [periplasm] + Phosphoenolpyruvate [cytosol] -> Arbutin 6-phosphate [cytosol] + Pyruvate [cytosol]. Arbutin transport via PEP:Pyr PTS (periplasm), encoded by (k141_281_13 and k141_281_14 and k141_58_54) or (k141_281_13 and k141_281_14 and k141_58_55). Rhea 34943, 34944; MetaNetX MNXR95932.
- L-Ascorbate [periplasm] + Phosphoenolpyruvate [cytosol] -> L-ascorbate-6-phosphate [cytosol] + Pyruvate [cytosol]. L-ascorbate transport via PEP:Pyr PTS (periplasm), encoded by (k141_281_13 and k141_281_14 and k141_41_10 and k141_41_9) or (k141_281_13 and k141_281_14 and k141_41_10 and k141_41_11 and k141_41_9). MetaNetX MNXR138069.
- Cellobiose [extracellular space] + Phosphoenolpyruvate [cytosol] -> 6-Phospho-beta-D-glucosyl-(1,4)-D-glucose [cytosol] + Pyruvate [cytosol]. Cellobiose transport via PEPPyr PTS, encoded by k141_281_14 or (k141_281_14 and k141_61_45) or (k141_281_13 and k141_281_14 and k141_58_54) or (k141_281_14 and k141_61_44 and k141_61_46) or (k141_217_26 and k141_281_14 and k141_61_45 and k141_61_46) or (k141_217_28 and k141_281_14 and k141_61_44 and k141_61_45) or (k141_281_14 and k141_61_44 and k141_61_45 and k141_61_46) or (k141_281_13 and k141_281_14 and k141_61_44 and k141_61_45 and k141_61_46). MetaNetX MNXR96586.
- N,N'-diacetylchitobiose [periplasm] + Phosphoenolpyruvate [cytosol] -> Diacetylchitobiose-6-phosphate [cytosol] + Pyruvate [cytosol]. Chitobiose transport via PEP:Pyr PTS (periplasm), encoded by k141_281_14 or (k141_281_13 and k141_281_14 and k141_61_44 and k141_61_45 and k141_61_46). MetaNetX MNXR138170.
- D-Fructose [periplasm] + Phosphoenolpyruvate [cytosol] -> D-Fructose 6-phosphate [cytosol] + Pyruvate [cytosol]. Fructose transport via PEP:Pyr PTS (f6p generating) (periplasm), encoded by (k141_281_13 and k141_61_124 and k141_61_125 and k141_61_126) or (k141_281_13 and k141_281_14 and k141_61_124 and k141_61_125 and k141_61_126). MetaNetX MNXR99662.
- D-Fructose [periplasm] + Phosphoenolpyruvate [cytosol] -> D-Fructose 1-phosphate [cytosol] + Pyruvate [cytosol]. D-fructose transport via PEP:Pyr PTS (periplasm), encoded by (k141_156_23 and k141_281_14) or (k141_156_21 and k141_156_23 and k141_281_13) or (k141_156_21 and k141_156_23 and k141_281_13 and k141_281_14). MetaNetX MNXR99661.
- Galactitol [periplasm] + Phosphoenolpyruvate [cytosol] -> Galactitol 1-phosphate [cytosol] + Pyruvate [cytosol]. Galactitol transport via PEP:Pyr PTS (periplasm), encoded by (k141_198_1 and k141_241_1 and k141_281_13 and k141_281_14) or (k141_198_1 and k141_198_2 and k141_241_1 and k141_281_13 and k141_281_14). MetaNetX MNXR100018.
- D-Glucosamine [periplasm] + Phosphoenolpyruvate [cytosol] -> D-Glucosamine 6-phosphate [cytosol] + Pyruvate [cytosol]. D-glucosamine transport via PEP:Pyr PTS (periplasm), encoded by (k141_281_13 and k141_61_124 and k141_61_125 and k141_61_126) or (k141_281_13 and k141_281_14 and k141_61_124 and k141_61_125 and k141_61_126). MetaNetX MNXR100034.
- D-Glucose [periplasm] + Phosphoenolpyruvate [cytosol] -> D-Glucose 6-phosphate [cytosol] + Pyruvate [cytosol]. D-glucose transport via PEP:Pyr PTS (periplasm), encoded by (k141_281_13 and k141_281_15) or (k141_245_44 and k141_281_13 and k141_281_15) or (k141_281_13 and k141_281_14 and k141_281_15) or (k141_245_44 and k141_281_13 and k141_281_14 and k141_281_15) or (k141_253_76 and k141_281_13 and k141_281_14 and k141_281_15) or (k141_281_13 and k141_61_124 and k141_61_125 and k141_61_126) or (k141_281_13 and k141_281_14 and k141_61_124 and k141_61_125 and k141_61_126). MetaNetX MNXR100237.
- Maltose [periplasm] + Phosphoenolpyruvate [cytosol] -> Maltose 6'-phosphate [cytosol] + Pyruvate [cytosol]. Maltose transport via PEP:Pyr PTS (periplasm), encoded by (k141_281_13 and k141_281_15) or (k141_281_13 and k141_281_14 and k141_281_15) or (k141_253_76 and k141_281_13 and k141_281_14 and k141_281_15). MetaNetX MNXR101363.
- 2(alpha-D-Mannosyl)-D-glycerate [periplasm] + Phosphoenolpyruvate [cytosol] -> 2(alpha-D-Mannosyl-6-phosphate)-D-glycerate [cytosol] + Pyruvate [cytosol]. 2-O-alpha-mannosyl-D-glycerate transport via PEP:Pyr PTS (periplasm), encoded by k141_156_23 and k141_281_13 and k141_281_14. MetaNetX MNXR101394.
- D-Mannose [periplasm] + Phosphoenolpyruvate [cytosol] -> D-Mannose 6-phosphate [cytosol] + Pyruvate [cytosol]. D-mannose transport via PEP:Pyr PTS (periplasm), encoded by (k141_281_13 and k141_61_124 and k141_61_125 and k141_61_126) or (k141_281_13 and k141_281_14 and k141_61_124 and k141_61_125 and k141_61_126). MetaNetX MNXR101401.
- D-Mannitol [periplasm] + Phosphoenolpyruvate [cytosol] -> D-Mannitol 1-phosphate [cytosol] + Pyruvate [cytosol]. Mannitol transport via PEP:Pyr PTS (periplasm), encoded by (k141_255_5 and k141_281_13) or (k141_255_5 and k141_281_13 and k141_281_14) or (k141_229_15 and k141_229_16 and k141_281_13 and k141_281_14) or (k141_281_13 and k141_281_14 and k141_58_41 and k141_58_42 and k141_58_43). MetaNetX MNXR101677.
- Phosphoenolpyruvate [cytosol] + D-Sorbitol [periplasm] -> Pyruvate [cytosol] + D-Sorbitol 6-phosphate [cytosol]. D-sorbitol transport via PEP:Pyr PTS (periplasm), encoded by k141_281_13 and k141_281_14 and k141_58_41 and k141_58_42 and k141_58_43. MetaNetX MNXR104290.
- Phosphoenolpyruvate [cytosol] + Sucrose [periplasm] -> Pyruvate [cytosol] + Sucrose 6-phosphate [cytosol]. Sucrose transport via PEP:Pyr  (periplasm), encoded by k141_242_11 or (k141_281_13 and k141_281_14 and k141_281_15) or (k141_281_13 and k141_281_14 and k141_281_15 and k141_281_26). MetaNetX MNXR104643.
- Phosphoenolpyruvate [cytosol] + D-Tagatose [periplasm] -> Pyruvate [cytosol] + D-Tagatose-1-phosphate [cytosol]. D Tagatose transport via PEPPyr PTS periplasm, encoded by k141_156_21 and k141_156_23 and k141_281_14. MetaNetX MNXR104711.
- Phosphoenolpyruvate [cytosol] + Trehalose [periplasm] -> Pyruvate [cytosol] + Alpha,alpha'-Trehalose 6-phosphate [cytosol]. Trehalose transport via PEP:Pyr PTS (periplasm) (EC 2.7.1.69), encoded by k141_163_40 or (k141_242_11 and k141_281_13 and k141_281_15) or (k141_281_13 and k141_281_14 and k141_281_15) or (k141_242_11 and k141_281_13 and k141_281_14 and k141_281_15). MetaNetX MNXR104931.
- ATP [cytosol] + H2O [cytosol] + Phosphatidylglycerol (didodecanoyl, n-C12:0) [cytosol] -> ADP [cytosol] + H+ [cytosol] + Phosphatidylglycerol (didodecanoyl, n-C12:0) [periplasm] + Phosphate [cytosol]. Phosphatidylglycerol transport via ABC system (n-C12:0, periplasm), encoded by k141_21_6. MetaNetX MNXR102516.
- ATP [cytosol] + H2O [cytosol] + Phosphatidylglycerol (ditetradecanoyl, n-C14:0) [cytosol] -> ADP [cytosol] + H+ [cytosol] + Phosphatidylglycerol (ditetradecanoyl, n-C14:0) [periplasm] + Phosphate [cytosol]. Phosphatidylglycerol transport via ABC system (n-C14:0, periplasm), encoded by k141_21_6. MetaNetX MNXR102517.
- ATP [cytosol] + H2O [cytosol] + Phosphatidylglycerol (ditetradec-7-enoyl, n-C14:1) [cytosol] -> ADP [cytosol] + H+ [cytosol] + Phosphatidylglycerol (ditetradec-7-enoyl, n-C14:1) [periplasm] + Phosphate [cytosol]. Phosphatidylglycerol transport via ABC system (n-C14:1, periplasm), encoded by k141_21_6. MetaNetX MNXR102518.
- ATP [cytosol] + H2O [cytosol] + Phosphatidylglycerol (dihexadecanoyl, n-C16:0) [cytosol] -> ADP [cytosol] + H+ [cytosol] + Phosphatidylglycerol (dihexadecanoyl, n-C16:0) [periplasm] + Phosphate [cytosol]. Phosphatidylglycerol transport via ABC system (n-C16:0, periplasm), encoded by k141_21_6. MetaNetX MNXR102519.
- ATP [cytosol] + H2O [cytosol] + Phosphatidylglycerol (dihexadec-9-enoyl, n-C16:1) [cytosol] -> ADP [cytosol] + H+ [cytosol] + Phosphatidylglycerol (dihexadec-9-enoyl, n-C16:1) [periplasm] + Phosphate [cytosol]. Phosphatidylglycerol transport via ABC system (n-C16:1, periplasm), encoded by k141_21_6. MetaNetX MNXR102520.
- ATP [cytosol] + H2O [cytosol] + Phosphatidylglycerol (dioctadecanoyl, n-C18:0) [cytosol] -> ADP [cytosol] + H+ [cytosol] + Phosphatidylglycerol (dioctadecanoyl, n-C18:0) [periplasm] + Phosphate [cytosol]. Phosphatidylglycerol transport via ABC system (n-C18:0, periplasm), encoded by k141_21_6. MetaNetX MNXR102521.
- ATP [cytosol] + H2O [cytosol] + Phosphatidylglycerol (dioctadec-11-enoyl, n-C18:1) [cytosol] -> ADP [cytosol] + H+ [cytosol] + Phosphatidylglycerol (dioctadec-11-enoyl, n-C18:1) [periplasm] + Phosphate [cytosol]. Phosphatidylglycerol transport via ABC system (n-C18:1, periplasm), encoded by k141_21_6. MetaNetX MNXR102524.
- ATP [cytosol] + H2O [cytosol] + Phosphatidylglycerophosphate (didodecanoyl, n-C12:0) [cytosol] -> ADP [cytosol] + H+ [cytosol] + Phosphatidylglycerophosphate (didodecanoyl, n-C12:0) [periplasm] + Phosphate [cytosol]. Phosphatidylglycerophosphate transport via ABC system (n-C12:0, periplasm), encoded by k141_21_6. MetaNetX MNXR102550.
- ATP [cytosol] + H2O [cytosol] + Phosphatidylglycerophosphate (ditetradecanoyl, n-C14:0) [cytosol] -> ADP [cytosol] + H+ [cytosol] + Phosphatidylglycerophosphate (ditetradecanoyl, n-C14:0) [periplasm] + Phosphate [cytosol]. Phosphatidylglycerophosphate transport via ABC system (n-C14:0, periplasm), encoded by k141_21_6. MetaNetX MNXR102551.
- ATP [cytosol] + H2O [cytosol] + Phosphatidylglycerophosphate (ditetradec-7-enoyl, n-C14:1) [cytosol] -> ADP [cytosol] + H+ [cytosol] + Phosphatidylglycerophosphate (ditetradec-7-enoyl, n-C14:1) [periplasm] + Phosphate [cytosol]. Phosphatidylglycerophosphate transport via ABC system (n-C14:1, periplasm), encoded by k141_21_6. MetaNetX MNXR102552.